Arginine and proline metabolism in an organism or community that the file does not name
Subsystem of GEM_ADVE_OB3b_pMMO_UT (junwony/OB3b_GEM), a genome-scale metabolic model of an organism or community that the file does not name. It holds 19 reactions and 19 genes.
The model file names no subsystems; reactions are grouped by the subsystem or pathway that their identifiers have in BiGG, VMH, KEGG or MetaCyc, so a group may be only a fragment of its pathway.

reaction | equation | compartment | EC | gene rule | PMID
N2-Acetyl-L-ornithine:2-oxoglutarate aminotransferase | 2-Oxoglutarate + N-Acetylornithine <=> L-Glutamate + 2-Acetamido-5-oxopentanoate | cytosol | 2.6.1.11 | ADVE02_v2_12390 or ADVE02_v2_11278 | -
ATP:L-glutamate 5-phosphotransferase | ATP + L-Glutamate <=> ADP + L-Glutamyl 5-phosphate | cytosol | 2.7.2.11 | ADVE02_v2_10193 | -
L-glutamate-5-semialdehyde:NADP+ 5-oxidoreductase (phosphorylating) | NADPH + H+ + L-Glutamyl 5-phosphate => NADP + Phosphate + L-Glutamate5-semialdehyde | cytosol | 1.2.1.41 | ADVE02_v2_11838 | -
L-glutamate 5-semialdehyde dehydratase (spontaneous) | L-Glutamate5-semialdehyde => H2O + H+ + 1-Pyrroline-5-carboxylate | cytosol | - | - | -
L-Proline:NADP+ 5-oxidoreductase | NADPH + 2 H+ + 1-Pyrroline-5-carboxylate => NADP + L-Proline | cytosol | 1.5.1.2 | ADVE02_v2_10057 | -
Proline dehydrogenase | FAD + L-Proline => FADH2 + 1-Pyrroline-5-carboxylate | cytosol | 1.5.99.8 | ADVE02_v2_12408 | -
L-Proline:NAD+ 5-oxidoreductase | NADH + 2 H+ + 1-Pyrroline-5-carboxylate => NAD + L-Proline | cytosol | 1.5.1.2 | ADVE02_v2_10057 | -
Acetyl-CoA:L-glutamate N-acetyltransferase | Acetyl-CoA + L-Glutamate => CoA + H+ + N-Acetyl-L-glutamate | cytosol | 2.3.1.1 | ADVE02_v2_12460 | -
N2-Acetyl-L-ornithine:L-glutamate N-acetyltransferase | L-Glutamate + N-Acetylornithine <=> Ornithine + N-Acetyl-L-glutamate | cytosol | 2.3.1.35 | ADVE02_v2_12460 | -
N2-Acetyl-L-ornithine amidohydrolase | H2O + N-Acetylornithine <=> Acetate + Ornithine | cytosol | 3.5.1.14, 3.5.1.16 | ADVE02_v2_10028 | -
L-Ornithine:2-oxo-acid aminotransferase | 2-Oxoglutarate + Ornithine => L-Glutamate + L-Glutamate5-semialdehyde | cytosol | 2.6.1.13 | ADVE02_v2_10107 or ADVE02_v2_11356 | -
Carbamoyl-phosphate:L-ornithine carbamoyltransferase | Ornithine + Carbamoylphosphate => Phosphate + H+ + Citrulline | cytosol | 2.1.3.3 | ADVE02_v2_12391 | -
L-ornithine carboxy-lyase (putrescine-forming) | Ornithine + H+ => Putrescine + CO2 | cytosol | 4.1.1.17 | ADVE02_v2_13749 | -
ATP:N-acetyl-L-glutamate 5-phosphotransferase | ATP + N-Acetyl-L-glutamate <=> ADP + n-acetylglutamyl-phosphate | cytosol | 2.7.2.8 | ADVE02_v2_13329 and ADVE02_v2_11768 | -
N-acetyl-L-glutamate-5-semialdehyde:NADP+ 5-oxidoreductase (phosphrylating) | NADPH + H+ + n-acetylglutamyl-phosphate => NADP + Phosphate + 2-Acetamido-5-oxopentanoate | cytosol | 1.2.1.38 | ADVE02_v2_10908 | -
4-Aminobutyraldehyde:NAD+ oxidoreductase | H2O + NADP + 4-Aminobutanal => NADPH + 2 H+ + GABA | cytosol | 1.2.1.3 | ADVE02_v2_12734 and ADVE02_v2_12055 | -
4-aminobutanal:NAD+ 1-oxidoreductase | H2O + NAD + 4-Aminobutanal => NADH + 2 H+ + GABA | cytosol | 1.2.1.-, 1.2.1.19, 1.2.1.3 | ADVE02_v2_12734 and ADVE02_v2_12055 | -
Urea-1-carboxylate amidohydrolase | H2O + 3 H+ + Allophanate => 2 CO2 + 2 NH3 | cytosol | 3.5.1.54 | ADVE02_v2_13813 and ADVE02_v2_13812 | -
spermidine:oxygen oxidoreductase (spermidine-forming) | H2O + O2 + Spermine => 3-Aminopropanal + Spermidine + H2O2 | cytosol | 1.5.3.17, 1.5.3.16 | - | -

Genes: ADVE02_v2_10193, ADVE02_v2_12460, ADVE02_v2_12408, ADVE02_v2_12390, ADVE02_v2_11278, ADVE02_v2_13329, ADVE02_v2_11768, ADVE02_v2_10057, ADVE02_v2_10028, ADVE02_v2_12734, ADVE02_v2_12055, ADVE02_v2_11838, ADVE02_v2_10107, ADVE02_v2_11356, ADVE02_v2_10908, ADVE02_v2_13813, ADVE02_v2_13812, ADVE02_v2_12391, ADVE02_v2_13749